blankName (saracardoso/Metabolic_Models): Fatty acid oxidation (part 2 of 3)
Organism: Homo sapiens
455 reactions and 65 genes.

158. Fatty Acid Beta Oxidation (C12->Ohc12), Mitochondrial (MAR05098)
   FAD + H2O + lauroyl-CoA -> (S)-3-hydroxydodecanoyl-CoA + FADH2  (mitochondria)
   Genes: ACADM and ECHS1
   Evidence: PMID 1730577

159. Transport of (S)-3-Hydroxydodecanoyl Coenzyme A from Mitochondria into the Cytosol (MAR06489)
   (S)-3-hydroxydodecanoyl-CoA [mitochondria] <-> (S)-3-hydroxydodecanoyl-CoA [cytosol]
   Genes: DBI
   Evidence: PMID 20511713, 11859412, 16908521, 8001684
   MetaNetX MNXR100585

160. Fatty Acid Beta Oxidation (C14->C14Oh), Mitochondrial (MAR05181)
   FAD + H2O + myristoyl-CoA -> (S)-3-hydroxytetradecanoyl-CoA + FADH2  (mitochondria)
   Genes: ACADVL and HADHA
   Evidence: PMID 11427448

161. Transport of (S)-3-Hydroxytetradecanoyl Coenzyme A from Mitochondria into the Cytosol (MAR06586)
   (S)-3-hydroxytetradecanoyl-CoA [mitochondria] <-> (S)-3-hydroxytetradecanoyl-CoA [cytosol]
   Genes: DBI
   Evidence: PMID 20511713, 11859412, 16908521, 8001684
   MetaNetX MNXR100743

162. Fatty Acid Beta Oxidation (C16->C16Oh), Mitochondrial (MAR05329)
   FAD + H2O + palmitoyl-CoA -> FADH2 + 3-Hydroxyhexadecanoyl Coenzyme A  (mitochondria)
   Genes: ACADVL and HADHA
   Evidence: PMID 9510849, 10657369

163. Transport of 3-Hydroxyhexadecanoylcoa from Mitochondria into the Cytosol (MAR06491)
   3-Hydroxyhexadecanoyl Coenzyme A [mitochondria] <-> 3-Hydroxyhexadecanoyl Coenzyme A [cytosol]
   Genes: DBI
   Evidence: PMID 20511713, 11859412, 16908521, 8001684
   MetaNetX MNXR100586

164. Fatty Acid Beta Oxidation (C18->C18Oh), Mitochondrial (MAR05371)
   FAD + H2O + stearoyl-CoA -> FADH2 + (S)-3-Hydroxyoctadecanoyl Coenzyme A  (mitochondria)
   Genes: ACADVL and HADHA
   Evidence: PMID 11751554

165. Transport of (S)-3-Hydroxyoctadecanoyl Coenzyme A from Mitochondria into the Cytosol (MAR06528)
   (S)-3-Hydroxyoctadecanoyl Coenzyme A [mitochondria] <-> (S)-3-Hydroxyoctadecanoyl Coenzyme A [cytosol]
   Genes: DBI
   Evidence: PMID 20511713, 11859412, 16908521, 8001684

166. Beta Oxidation of Fatty Acid (MAR00874), EC 4.2.1.74
   CoA + dihomo-gamma-linolenoyl-CoA + FAD + H2O + NAD+ -> acetyl-CoA + FADH2 + gamma-linolenoyl-CoA + H+ + NADH  (mitochondria)
   Genes: ACADM or ACADS
   MetaNetX MNXR99339

167. Beta Oxidation of Fatty Acid (MAR00799), EC 4.2.1.74
   5 CoA + gamma-linolenoyl-CoA + 5 H2O + 5 NAD+ + 2 O2 -> 5 acetyl-CoA + 5 H+ + 2 H2O2 + 5 NADH + octanoyl-CoA  (mitochondria)
   Genes: ACADM or ACADS
   MetaNetX MNXR99326

168. Fatty Acid Beta Oxidation (C18:3->C16:3), Mitochondrial (MAR05358)
   CoA + FAD + gamma-linolenoyl-CoA + H2O + NAD+ -> acetyl-CoA + FADH2 + H+ + NADH + 4,7,10-Hexadecatrienoyl Coenzyme A  (mitochondria)
   Genes: ACADVL and HADHA and HADHB
   Evidence: PMID 20195903, 20490924, 17143551

169. Fatty Acid Beta Oxidation (C16:3->C16:4), Mitochondrial (MAR05195)
   FAD + 4,7,10-Hexadecatrienoyl Coenzyme A -> FADH2 + 2,4,7,10-Hexadecatetraenoyl Coenzyme A  (mitochondria)
   Genes: ACADVL
   Evidence: PMID 17374501

170. Fatty Acid Beta Oxidation (C16:4->C16:3), Mitochondrial (MAR05302)
   H+ + NADPH + 2,4,7,10-Hexadecatetraenoyl Coenzyme A -> NADP+ + 3,7,10-Hexadecatrienoyl Coenzyme A  (mitochondria)
   Genes: DECR1
   Evidence: PMID 7818482

171. Isomerization (C16:3), Mitochondrial (MAR05229)
   3,7,10-Hexadecatrienoyl Coenzyme A -> 2,7,10-Hexadecatrienoyl Coenzyme A  (mitochondria)
   Genes: ECI1
   Evidence: PMID 15351645

172. Fatty Acid Beta Oxidation (C16:3->C14:2), Mitochondrial (MAR05208)
   CoA + H2O + NAD+ + 2,7,10-Hexadecatrienoyl Coenzyme A -> acetyl-CoA + H+ + NADH + 5,8-Tetradecadienoyl Coenzyme A  (mitochondria)
   Genes: HADHA and HADHB
   Evidence: PMID 20195903, 20490924, 17143551

173. Fatty Acid Beta Oxidation (C14:2->C12:2), Mitochondrial (MAR05123)
   CoA + FAD + H2O + NAD+ + 5,8-Tetradecadienoyl Coenzyme A -> acetyl-CoA + FADH2 + H+ + NADH + 3,6-Dodecadienoyl Coenzyme A  (mitochondria)
   Genes: ACADVL and HADHA and HADHB
   Evidence: PMID 20195903, 20490924, 17143551

174. Isomerization (C12:2), Mitochondrial (MAR05075)
   3,6-Dodecadienoyl Coenzyme A -> 2,6-Dodecadienoyl Coenzyme A  (mitochondria)
   Genes: ECI1
   Evidence: PMID 15351645

175. Fatty Acid Beta Oxidation (C12:2->C10:1), Mitochondrial (MAR05072)
   CoA + H2O + NAD+ + 2,6-Dodecadienoyl Coenzyme A -> 4-cis-decenoyl-CoA + acetyl-CoA + H+ + NADH  (mitochondria)
   Genes: ECHS1 and HADH and ACAA2
   Evidence: PMID 20195903, 20490924, 17143551

176. Acyl Coenzyme A Oxidase (MAR04003), EC 1.3.3.6
   4-cis-decenoyl-CoA + O2 -> 2-trans-4-cis-decadienoyl-CoA + H2O2  (mitochondria)
   Genes: ACOX1
   Evidence: PMID 11356164, 7775433

177. Reduction (C10:2->C10:1), Mitochondrial (MAR04970)
   2-trans-4-cis-decadienoyl-CoA + H+ + NADPH -> NADP+ + trans-3-decenoyl-CoA  (mitochondria)
   Genes: DECR1
   Evidence: PMID 7818482

178. Beta Oxidation Fatty Acid (MAR00922), EC 4.2.1.74
   (8Z,11Z,14Z,17Z)-eicosatetraenoyl-CoA + CoA + FAD + H2O + NAD+ -> (6Z,9Z,12Z,15Z)-octadecatetraenoyl-CoA + acetyl-CoA + FADH2 + H+ + NADH  (mitochondria)
   Genes: ACADM or ACADS
   MetaNetX MNXR99341

179. Beta Oxidation of Fatty Acid (MAR00818), EC 4.2.1.74
   (6Z,9Z,12Z,15Z)-octadecatetraenoyl-CoA + 5 CoA + FAD + 5 H2O + 5 NAD+ -> 5 acetyl-CoA + FADH2 + 5 H+ + 5 NADH + octanoyl-CoA  (mitochondria)
   Genes: ACADM or ACADS
   MetaNetX MNXR99330

180. Fatty Acid Beta Oxidation (C18:4->C16:4), Mitochondrial (MAR05365)
   (6Z,9Z,12Z,15Z)-octadecatetraenoyl-CoA + CoA + FAD + H2O + NAD+ -> acetyl-CoA + FADH2 + H+ + NADH + 4,7,10,13-Hexadecatetraenoyl Coenzyme A  (mitochondria)
   Genes: ACADVL and HADHA and HADHB
   Evidence: PMID 20195903, 20490924, 17143551

181. Fatty Acid Beta Oxidation (C16:4->C16:5), Mitochondrial (MAR05298)
   FAD + 4,7,10,13-Hexadecatetraenoyl Coenzyme A -> FADH2 + 2,4,7,10,13-Hexadecapentaenoyl Coenzyme A  (mitochondria)
   Genes: ACADVL
   Evidence: PMID 17374501

182. Fatty Acid Beta Oxidation (C16:5->C16:4), Mitochondrial (MAR05312)
   H+ + NADPH + 2,4,7,10,13-Hexadecapentaenoyl Coenzyme A -> NADP+ + 3,7,10,13-Hexadecatetraenoyl Coenzyme A  (mitochondria)
   Genes: DECR1
   Evidence: PMID 7818482

183. Isomerization (C16:4), Mitochondrial (MAR05306)
   3,7,10,13-Hexadecatetraenoyl Coenzyme A -> 2,7,10,13-Hexadecatetraenoyl Coenzyme A  (mitochondria)
   Genes: ECI1
   Evidence: PMID 15351645

184. Fatty Acid Beta Oxidation (C16:4->C14:3), Mitochondrial (MAR05242)
   CoA + H2O + NAD+ + 2,7,10,13-Hexadecatetraenoyl Coenzyme A -> acetyl-CoA + H+ + NADH + 5,8,11-Tetradecatrienoyl Coenzyme A  (mitochondria)
   Genes: HADHA and HADHB
   Evidence: PMID 20195903, 20490924, 17143551

185. Beta Oxidation of Long Chain Fatty Acid (MAR00930), EC 4.2.1.74
   (7Z,10Z,13Z,16Z)-docosatetraenoyl-CoA + CoA + FAD + H2O + NAD+ -> acetyl-CoA + arachidonyl-CoA + FADH2 + H+ + NADH  (mitochondria)
   Genes: ACADM or ACADS
   MetaNetX MNXR99349

186. Beta Oxidation of Long Chain Fatty Acid (MAR00916), EC 1.3.99.3
   arachidonyl-CoA + 9 CoA + 5 FAD + 9 H2O + 9 NAD+ -> 10 acetyl-CoA + 5 FADH2 + 9 H+ + 9 NADH  (mitochondria)
   Genes: ACADM or ACADS
   Evidence: PMID 2565344, 3035565
   MetaNetX MNXR99340

187. Beta Oxidation of Long Chain Fatty Acid (MAR00965), EC 4.2.1.74
   (4Z,7Z,10Z,13Z,16Z)-docosapentaenoyl-CoA + CoA + H2O + NAD+ + O2 -> (5Z,8Z,11Z,14Z,17Z)-eicosapentaenoyl-CoA + acetyl-CoA + H+ + H2O2 + NADH  (mitochondria)
   Genes: ACADM or ACADS
   MetaNetX MNXR99352

188. Beta Oxidation of Fatty Acid (MAR00923), EC 4.2.1.74
   (5Z,8Z,11Z,14Z,17Z)-eicosapentaenoyl-CoA + CoA + H2O + NAD+ -> (6Z,9Z,12Z,15Z)-octadecatetraenoyl-CoA + acetyl-CoA + H+ + NADH  (mitochondria)
   Genes: ACADM or ACADS
   MetaNetX MNXR99344

189. Beta Oxidation of Long Chain Fatty Acid (MAR00970), EC 4.2.1.74
   (4Z,7Z,10Z,13Z,16Z,19Z)-docosahexaenoyl-CoA + CoA + H2O + NAD+ -> (5Z,8Z,11Z,14Z,17Z)-eicosapentaenoyl-CoA + acetyl-CoA + H+ + NADH  (mitochondria)
   Genes: ACADM or ACADS
   Evidence: PMID 2565344, 3035565
   MetaNetX MNXR99356

190. Beta Oxidation of Long Chain Fatty Acid (MAR00975), EC 4.2.1.74
   (15Z)-tetracosenoyl-CoA + 3 CoA + 3 H2O + 3 NAD+ + 3 O2 -> 3 acetyl-CoA + 3 H+ + 3 H2O2 + 3 NADH + oleoyl-CoA  (peroxisome)
   Genes: (ACAA1 and HSD17B4 and ACOX1) or (ACAA1 and EHHADH and ACOX1)
   MetaNetX MNXR99361

191. Acetyl Coenzyme A C-Acyltransferase (MAR03483), EC 2.3.1.16
   3-oxo-all-cis-6,9,12,15,18-tetracosapentaenoyl-CoA + CoA + 2 H+ <-> acetyl-CoA + (7Z,10Z,13Z,16Z)-docosatetraenoyl-CoA  (peroxisome)
   Genes: ACAA1
   Evidence: PMID 11734209

192. Beta Oxidation of Long Chain Fatty Acid (MAR00952), EC 4.2.1.74
   CoA + H2O + NAD+ + O2 + (7Z,10Z,13Z,16Z)-docosatetraenoyl-CoA -> acetyl-CoA + arachidonyl-CoA + H+ + H2O2 + NADH  (peroxisome)
   Genes: (ACAA1 and HSD17B4 and ACOX1) or (ACAA1 and EHHADH and ACOX1)
   MetaNetX MNXR99350

193. Palmitoyl Coenzyme A:L-Carnitine O-Palmitoyltransferase (MAR02123), EC 2.3.1.21
   arachidonyl-CoA + L-carnitine -> CoA + arachidonyl-carnitine  (peroxisome)
   Genes: CPT1A and CPT2
   Evidence: PMID 1735445, 1988962, 2355017, 6361812, 7892212
   MetaNetX MNXR96400 Closed in the default model.

194. Beta Oxidation of Long Chain Fatty Acid (MAR00977), EC 4.2.1.74
   (9Z,12Z,15Z,18Z)-tetracosatetraenoyl-CoA + CoA + H2O + NAD+ + O2 -> acetyl-CoA + H+ + H2O2 + NADH + (7Z,10Z,13Z,16Z)-docosatetraenoyl-CoA  (peroxisome)
   Genes: (ACAA1 and HSD17B4 and ACOX1) or (ACAA1 and EHHADH and ACOX1)
   MetaNetX MNXR99363

195. Beta Oxidation of Long Chain Fatty Acid (MAR00978), EC 4.2.1.74
   (9Z,12Z,15Z,18Z,21Z)-tetracosapentaenoyl-CoA + CoA + H2O + NAD+ + O2 -> acetyl-CoA + H+ + H2O2 + NADH + (7Z,10Z,13Z,16Z,19Z)-docosapentaenoyl-CoA  (peroxisome)
   Genes: (ACAA1 and HSD17B4 and ACOX1) or (ACAA1 and EHHADH and ACOX1)
   MetaNetX MNXR99364

196. Beta Oxidation of Long Chain Fatty Acid (MAR00982), EC 4.2.1.74
   (6Z,9Z,12Z,15Z,18Z)-tetracosapentaenoyl-CoA + CoA + H2O + NAD+ + O2 -> (4Z,7Z,10Z,13Z,16Z)-docosapentaenoyl-CoA + acetyl-CoA + H+ + H2O2 + NADH  (peroxisome)
   Genes: (ACAA1 and HSD17B4 and ACOX1) or (ACAA1 and EHHADH and ACOX1)
   MetaNetX MNXR99365

197. Beta Oxidation of Long Chain Fatty Acid (MAR00968), EC 4.2.1.74
   (4Z,7Z,10Z,13Z,16Z)-docosapentaenoyl-CoA + CoA + H2O + NAD+ + O2 -> acetyl-CoA + H+ + H2O2 + NADH + (5Z,8Z,11Z,14Z,17Z)-eicosapentaenoyl-CoA  (peroxisome)
   Genes: (ACAA1 and HSD17B4 and ACOX1) or (ACAA1 and EHHADH and ACOX1)
   MetaNetX MNXR99352

198. Beta Oxidation of Long Chain Fatty Acid (MAR00927), EC 4.2.1.74
   CoA + H2O + NAD+ + (5Z,8Z,11Z,14Z,17Z)-eicosapentaenoyl-CoA -> acetyl-CoA + H+ + NADH + (6Z,9Z,12Z,15Z)-octadecatetraenoyl-CoA  (peroxisome)
   Genes: (ACAA1 and EHHADH and ACOX1) or (ACAA1 and HSD17B4 and ACOX1)
   MetaNetX MNXR99344

199. Beta Oxidation of Long Chain Fatty Acid (MAR00833), EC 4.2.1.74
   5 CoA + 5 H2O + 5 NAD+ + O2 + (6Z,9Z,12Z,15Z)-octadecatetraenoyl-CoA -> 5 acetyl-CoA + 5 H+ + H2O2 + 5 NADH + octanoyl-CoA  (peroxisome)
   Genes: (ACAA1 and HSD17B4 and ACOX1) or (ACAA1 and EHHADH and ACOX1)
   MetaNetX MNXR99331

200. Fatty Acid Beta Oxidation (C8->C6), Peroxisomal (MAR06344)
   CoA + H2O + NAD+ + O2 + octanoyl-CoA -> acetyl-CoA + H+ + H2O2 + hexanoyl-CoA + NADH  (peroxisome)
   Genes: ACAA1 and EHHADH and HSD17B4 and ACOX1
   Evidence: PMID 11411544

201. Fatty Acid Beta Oxidation (C6->C4), Peroxisomal (MAR06284)
   CoA + H2O + hexanoyl-CoA + NAD+ + O2 -> acetyl-CoA + butyryl-CoA + H+ + H2O2 + NADH  (peroxisome)
   Genes: ACAA1 and EHHADH and HSD17B4 and ACOX1
   Evidence: PMID 11356164

202. Acylcoa Hydrolase, Peroxisome (MAR10377)
   H2O + hexanoyl-CoA -> CoA + H+ + Hexanoate (N-C6:0)  (peroxisome) Closed in the default model.

203. Fatty Acid Beta Oxidation (C18:4->C16:4), Peroxisomal (MAR05366)
   CoA + H2O + NAD+ + O2 + (6Z,9Z,12Z,15Z)-octadecatetraenoyl-CoA -> acetyl-CoA + H+ + H2O2 + NADH + 4,7,10,13-Hexadecatetraenoyl Coenzyme A  (peroxisome)
   Genes: ACAA1 and EHHADH and HSD17B4 and ACOX1
   Evidence: PMID 20558530

204. Fatty Acid Beta Oxidation (C16:4->C16:5), Peroxisomal (MAR05300)
   O2 + 4,7,10,13-Hexadecatetraenoyl Coenzyme A -> H2O2 + 2,4,7,10,13-Hexadecapentaenoyl Coenzyme A  (peroxisome)
   Genes: ACOX1
   Evidence: PMID 18536048, 17458872

205. Fatty Acid Beta Oxidation (C16:5->C16:4), Peroxisomal (MAR05321)
   H+ + NADPH + 2,4,7,10,13-Hexadecapentaenoyl Coenzyme A -> NADP+ + 3,7,10,13-Hexadecatetraenoyl Coenzyme A  (peroxisome)
   Genes: DECR2
   Evidence: PMID 11514237

206. Isomerization (C16:4), Peroxisomal (MAR05309)
   3,7,10,13-Hexadecatetraenoyl Coenzyme A -> 2,7,10,13-Hexadecatetraenoyl Coenzyme A  (peroxisome)
   Genes: EHHADH or ECI2
   Evidence: PMID 1495956, 2303409, 10419495, 3582650

207. Fatty Acid Beta Oxidation (C16:4->C14:3), Peroxisomal (MAR05256)
   CoA + H2O + NAD+ + 2,7,10,13-Hexadecatetraenoyl Coenzyme A -> acetyl-CoA + H+ + NADH + 5,8,11-Tetradecatrienoyl Coenzyme A  (peroxisome)
   Genes: ACAA1 and EHHADH and HSD17B4
   Evidence: PMID 7876265, 20558530

208. Fatty Acid Beta Oxidation (C14:3->C12:3), Peroxisomal (MAR05178)
   CoA + H2O + NAD+ + O2 + 5,8,11-Tetradecatrienoyl Coenzyme A -> acetyl-CoA + H+ + H2O2 + NADH + 3,6,9-Dodecatrienoyl Coenzyme A  (peroxisome)
   Genes: ACAA1 and EHHADH and HSD17B4 and ACOX1
   Evidence: PMID 20558530

209. Isomerization (C12:3), Peroxisomal (MAR05093)
   3,6,9-Dodecatrienoyl Coenzyme A -> 2,6,9-Dodecatrienoyl Coenzyme A  (peroxisome)
   Genes: EHHADH or ECI2
   Evidence: PMID 1495956, 2303409, 10419495, 3582650

210. Fatty Acid Beta Oxidation (C12:3->C10:2), Peroxisomal (MAR05086)
   CoA + H2O + NAD+ + 2,6,9-Dodecatrienoyl Coenzyme A -> acetyl-CoA + H+ + NADH + 4,7-Decadienoyl Coenzyme A  (peroxisome)
   Genes: ACAA1 and EHHADH and HSD17B4
   Evidence: PMID 20558530, 20064629

211. Fatty Acid Beta Oxidation (C10:2->C10:3), Peroxisomal (MAR04981)
   O2 + 4,7-Decadienoyl Coenzyme A -> H2O2 + 2,4,7-Decatrienoyl Coenzyme A  (peroxisome)
   Genes: ACOX1
   Evidence: PMID 18536048, 17458872

212. Fatty Acid Beta Oxidation (C10:3->C10:2), Peroxisomal (MAR05017)
   H+ + NADPH + 2,4,7-Decatrienoyl Coenzyme A -> NADP+ + 3,7-Decadienoyl Coenzyme A  (peroxisome)
   Genes: DECR2
   Evidence: PMID 11514237

213. Isomerization (C10:2), Peroxisomal (MAR04991)
   3,7-Decadienoyl Coenzyme A -> 2,7-Decadienoyl Coenzyme A  (peroxisome)
   Genes: EHHADH or ECI2
   Evidence: PMID 1495956, 2303409, 10419495, 3582650

214. Fatty Acid Beta Oxidation (C10:2->C8:1), Peroxisomal (MAR04987)
   CoA + H2O + NAD+ + 2,7-Decadienoyl Coenzyme A -> acetyl-CoA + H+ + NADH + 5-Octenoyl Coenzyme A  (peroxisome)
   Genes: ACAA1 and EHHADH and HSD17B4
   Evidence: PMID 20558530

215. Fatty Acid Beta Oxidation (C8:1->C6:1), Peroxisomal (MAR06322)
   CoA + H2O + NAD+ + O2 + 5-Octenoyl Coenzyme A -> acetyl-CoA + H+ + H2O2 + NADH + 3-Hexenoyl Coenzyme A  (peroxisome)
   Genes: ACAA1 and EHHADH and HSD17B4 and ACOX1
   Evidence: PMID 20558530

216. Isomerization (C6:1), Peroxisomal (MAR06282)
   3-Hexenoyl Coenzyme A -> (2E)-hexenoyl-CoA  (peroxisome)
   Genes: EHHADH or ECI2
   Evidence: PMID 1495956, 2303409, 10419495, 3582650

217. Fatty Acid Beta Oxidation (C6:1->C4:0), Peroxisomal (MAR06280)
   (2E)-hexenoyl-CoA + CoA + H2O + NAD+ -> acetyl-CoA + butyryl-CoA + H+ + NADH  (peroxisome)
   Genes: ACAA1 and EHHADH and HSD17B4
   Evidence: PMID 20064629

218. Fatty Acid Beta Oxidation (C22:5->C22:6), Peroxisomal (MAR05382)
   (4Z,7Z,10Z,13Z,16Z)-docosapentaenoyl-CoA + O2 -> H2O2 + 2,4,7,10,13,16-Docosahexenoyl Coenzyme A  (peroxisome)
   Genes: ACOX1
   Evidence: PMID 18536048, 17458872

219. Fatty Acid Beta Oxidation (C22:6->C22:5), Peroxisomal (MAR05405)
   H+ + NADPH + 2,4,7,10,13,16-Docosahexenoyl Coenzyme A -> NADP+ + 3,7,10,13,16-Docosapentenoyl Coenzyme A  (peroxisome)
   Genes: DECR2
   Evidence: PMID 11514237

220. Isomerization (C22:5), Peroxisomal (MAR05402)
   3,7,10,13,16-Docosapentenoyl Coenzyme A -> 2,7,10,13,16-Docosapentenoyl Coenzyme A  (peroxisome)
   Genes: EHHADH or ECI2
   Evidence: PMID 1495956, 2303409, 10419495, 3582650

221. Fatty Acid Beta Oxidation (C22:5->C20:4), Peroxisomal (MAR05379)
   CoA + H2O + NAD+ + 2,7,10,13,16-Docosapentenoyl Coenzyme A -> acetyl-CoA + H+ + NADH + 5,8,11,14-Eicosatetraenoyl Coenzyme A  (peroxisome)
   Genes: ACAA1 and EHHADH and HSD17B4
   Evidence: PMID 20064629

222. Fatty Acid Beta Oxidation (C20:4->C20:5), Peroxisomal (MAR05374)
   O2 + 5,8,11,14-Eicosatetraenoyl Coenzyme A -> H2O2 + 2,5,8,11,14-Eicosapentaenoyl Coenzyme A  (peroxisome)
   Genes: ACOX1
   Evidence: PMID 18536048, 17458872

223. Fatty Acid Beta Oxidation (C20:5->C18:4), Peroxisomal (MAR05375)
   CoA + H2O + NAD+ + 2,5,8,11,14-Eicosapentaenoyl Coenzyme A -> acetyl-CoA + H+ + NADH + 3,6,9,12-Octadecatetraenoyl Coenzyme A  (peroxisome)
   Genes: ACAA1 and EHHADH and HSD17B4
   Evidence: PMID 20064629

224. Isomerization (C18:4), Peroxisomal (MAR05368)
   3,6,9,12-Octadecatetraenoyl Coenzyme A -> 2,6,9,12-Octadecatetraenoyl Coenzyme A  (peroxisome)
   Genes: EHHADH or ECI2
   Evidence: PMID 1495956, 2303409, 10419495, 3582650

225. Fatty Acid Beta Oxidation (C18:4->C16:3), Peroxisomal (MAR05364)
   CoA + H2O + NAD+ + 2,6,9,12-Octadecatetraenoyl Coenzyme A -> acetyl-CoA + H+ + NADH + 4,7,10-Hexadecatrienoyl Coenzyme A  (peroxisome)
   Genes: ACAA1 and EHHADH and HSD17B4
   Evidence: PMID 20064629

226. Fatty Acid Beta Oxidation (C16:3->C16:4), Peroxisomal (MAR05196)
   O2 + 4,7,10-Hexadecatrienoyl Coenzyme A -> H2O2 + 2,4,7,10-Hexadecatetraenoyl Coenzyme A  (peroxisome)
   Genes: ACOX1
   Evidence: PMID 18536048, 17458872

227. Fatty Acid Beta Oxidation (C16:4->C16:3), Peroxisomal (MAR05293)
   H+ + NADPH + 2,4,7,10-Hexadecatetraenoyl Coenzyme A -> NADP+ + 3,7,10-Hexadecatrienoyl Coenzyme A  (peroxisome)
   Genes: DECR2
   Evidence: PMID 11514237

228. Isomerization (C16:3), Peroxisomal (MAR05235)
   3,7,10-Hexadecatrienoyl Coenzyme A -> 2,7,10-Hexadecatrienoyl Coenzyme A  (peroxisome)
   Genes: EHHADH or ECI2
   Evidence: PMID 1495956, 2303409, 10419495, 3582650

229. Fatty Acid Beta Oxidation (C16:3->C14:2), Peroxisomal (MAR05193)
   CoA + H2O + NAD+ + 2,7,10-Hexadecatrienoyl Coenzyme A -> acetyl-CoA + H+ + NADH + 5,8-Tetradecadienoyl Coenzyme A  (peroxisome)
   Genes: ACAA1 and EHHADH and HSD17B4
   Evidence: PMID 20558530

230. Fatty Acid Beta Oxidation (C14:2->C12:2), Peroxisomal (MAR05175)
   CoA + H2O + NAD+ + O2 + 5,8-Tetradecadienoyl Coenzyme A -> acetyl-CoA + H+ + H2O2 + NADH + 3,6-Dodecadienoyl Coenzyme A  (peroxisome)
   Genes: ACAA1 and EHHADH and HSD17B4 and ACOX1
   Evidence: PMID 20558530

231. Isomerization (C12:2), Peroxisomal (MAR05081)
   3,6-Dodecadienoyl Coenzyme A -> 2,6-Dodecadienoyl Coenzyme A  (peroxisome)
   Genes: EHHADH or ECI2
   Evidence: PMID 1495956, 2303409, 10419495, 3582650

232. Fatty Acid Beta Oxidation (C12:2->C10:1), Peroxisomal (MAR06483)
   CoA + H2O + NAD+ + 2,6-Dodecadienoyl Coenzyme A -> 4-cis-decenoyl-CoA + acetyl-CoA + H+ + NADH  (peroxisome)
   Genes: ACAA1 and EHHADH and HSD17B4
   Evidence: PMID 20558530

233. RE1519X (MAR02818), EC 1.3.99.13
   4-cis-decenoyl-CoA + FAD -> 2-trans-4-cis-decadienoyl-CoA + FADH2  (peroxisome)
   Genes: ACOX3 or ACOX1
   Evidence: PMID 10407780, 11356167, 8973539

234. Fatty Acid Beta Oxidation (C10:2->C10:1), Peroxisomal (MAR04974)
   2-trans-4-cis-decadienoyl-CoA + H+ + NADPH -> NADP+ + trans-3-decenoyl-CoA  (peroxisome)
   Genes: DECR2
   Evidence: PMID 11514237 Closed in the default model.

235. Fatty Acid Beta Oxidation (C10:1->C10:2), Peroxisomal (MAR04966)
   4-cis-decenoyl-CoA + O2 -> 2-trans-4-cis-decadienoyl-CoA + H2O2  (peroxisome)
   Genes: ACOX1
   Evidence: PMID 18536048, 17458872

236. Beta Oxidation of Long Chain Fatty Acid (MAR01001), EC 4.2.1.74
   (6Z,9Z,12Z,15Z,18Z,21Z)-tetracosahexaenoyl-CoA + CoA + H2O + NAD+ + O2 -> (4Z,7Z,10Z,13Z,16Z,19Z)-docosahexaenoyl-CoA + acetyl-CoA + H+ + H2O2 + NADH  (peroxisome)
   Genes: (ACAA1 and HSD17B4 and ACOX1) or (ACAA1 and EHHADH and ACOX1)
   MetaNetX MNXR99366

237. Beta Oxidation of Long Chain Fatty Acid (MAR00972), EC 4.2.1.74
   (4Z,7Z,10Z,13Z,16Z,19Z)-docosahexaenoyl-CoA + CoA + H2O + NAD+ -> acetyl-CoA + H+ + NADH + (5Z,8Z,11Z,14Z,17Z)-eicosapentaenoyl-CoA  (peroxisome)
   Genes: (ACAA1 and HSD17B4 and ACOX1) or (ACAA1 and EHHADH and ACOX1)
   MetaNetX MNXR99356

238. Beta Oxidation of Long Chain Fatty Acid (MAR01005), EC 4.2.1.74
   CoA + H2O + hexacosanoyl-CoA + NAD+ + O2 -> acetyl-CoA + H+ + H2O2 + NADH + tetracosanoyl-CoA  (peroxisome)
   Genes: (ACAA1 and HSD17B4 and ACOX1) or (ACAA1 and EHHADH and ACOX1)
   MetaNetX MNXR99367

239. Beta Oxidation of Long Chain Fatty Acid (MAR00974), EC 4.2.1.74
   2 CoA + 2 H2O + 2 NAD+ + 2 O2 + tetracosanoyl-CoA -> 2 acetyl-CoA + eicosanoyl-CoA + 2 H+ + 2 H2O2 + 2 NADH  (peroxisome)
   Genes: (ACAA1 and HSD17B4 and ACOX1) or (ACAA1 and EHHADH and ACOX1)
   MetaNetX MNXR99359

240. Beta Oxidation of Long Chain Fatty Acid (MAR00872), EC 4.2.1.74
   CoA + eicosanoyl-CoA + H2O + NAD+ + O2 -> acetyl-CoA + H+ + H2O2 + NADH + stearoyl-CoA  (peroxisome)
   Genes: (ACAA1 and HSD17B4 and ACOX1) or (ACAA1 and EHHADH and ACOX1)
   MetaNetX MNXR99337

241. Beta Oxidation of Long Chain Fatty Acid (MAR00777), EC 2.3.1.16
   CoA + H2O + NAD+ + O2 + stearoyl-CoA -> acetyl-CoA + H+ + H2O2 + NADH + palmitoyl-CoA  (peroxisome)
   Genes: (ACAA1 and HSD17B4 and ACOX1) or (ACAA1 and EHHADH and ACOX1)
   MetaNetX MNXR99314

242. Beta Oxidation of Long Chain Fatty Acid (MAR00759), EC 4.2.1.74
   4 CoA + 4 H2O + 4 NAD+ + 4 O2 + palmitoyl-CoA -> 4 acetyl-CoA + 4 H+ + 4 H2O2 + 4 NADH + octanoyl-CoA  (peroxisome)
   Genes: (ACAA1 and HSD17B4 and ACOX1) or (ACAA1 and EHHADH and ACOX1)
   MetaNetX MNXR99298

243. Palmitoyl Coenzyme A:L-Carnitine O-Palmitoyltransferase (MAR02121), EC 2.3.1.21
   L-carnitine + palmitoyl-CoA -> CoA + L-palmitoylcarnitine  (peroxisome)
   Genes: CPT1A and CPT2
   Evidence: PMID 1735445, 1988962, 2355017, 6361812, 7892212
   MetaNetX MNXR96384 Closed in the default model.

244. Fatty Acid Beta Oxidation (C16->C14), Peroxisomal (MAR05327)
   CoA + H2O + NAD+ + O2 + palmitoyl-CoA -> acetyl-CoA + H+ + H2O2 + myristoyl-CoA + NADH  (peroxisome)
   Genes: ACAA1 and EHHADH and HSD17B4 and ACOX1
   Evidence: PMID 11411544, 7876265
   MetaNetX MNXR99296

245. Fatty Acid Beta Oxidation (C14->C12), Peroxisomal (MAR05180)
   CoA + H2O + myristoyl-CoA + NAD+ + O2 -> acetyl-CoA + H+ + H2O2 + lauroyl-CoA + NADH  (peroxisome)
   Genes: ACAA1 and EHHADH and HSD17B4 and ACOX1
   Evidence: PMID 11411544
   MetaNetX MNXR99283

246. Fatty Acid Beta Oxidation (C12->C10), Peroxisomal (MAR05097)
   CoA + H2O + lauroyl-CoA + NAD+ + O2 -> acetyl-CoA + decanoyl-CoA + H+ + H2O2 + NADH  (peroxisome)
   Genes: ACAA1 and EHHADH and HSD17B4 and ACOX1
   Evidence: PMID 11411544
   MetaNetX MNXR99274

247. Fatty Acid Beta Oxidation (C10->C8), Peroxisomal (MAR05025)
   CoA + decanoyl-CoA + H2O + NAD+ + O2 -> acetyl-CoA + H+ + H2O2 + NADH + octanoyl-CoA  (peroxisome)
   Genes: ACAA1 and EHHADH and HSD17B4 and ACOX1
   Evidence: PMID 11411544
   MetaNetX MNXR99263

248. Fatty Acid Beta Oxidation (C24->C22), Peroxisomal (MAR05431)
   CoA + H2O + NAD+ + O2 + tetracosanoyl-CoA -> acetyl-CoA + docosanoyl-CoA + H+ + H2O2 + NADH  (peroxisome)
   Genes: ACAA1 and EHHADH and HSD17B4 and ACOX1
   Evidence: PMID 2117919

249. Fatty Acid Beta Oxidation (C22->C20), Peroxisomal (MAR05421)
   CoA + docosanoyl-CoA + H2O + NAD+ + O2 -> acetyl-CoA + eicosanoyl-CoA + H+ + H2O2 + NADH  (peroxisome)
   Genes: ACAA1 and EHHADH and HSD17B4 and ACOX1
   Evidence: PMID 11124748

250. Heptadecanoate Transport into the Mitochondria (MAR01452), EC 1.1.1.88
   heptadecanoylcarnitine [cytosol] <-> heptadecanoylcarnitine [mitochondria]
   Genes: SLC25A20
   Evidence: PMID 14598172
   MetaNetX MNXR100687

251. Lecithin-Cholesterol Acyltransferase (MAR01475), EC 2.3.1.43
   cholesterol + PC-LD pool -> cholesterol-ester pool + 2-lysolecithin pool  (extracellular)
   Genes: LCAT
   Evidence: PMID 11435418, 11966470
   MetaNetX MNXR101020

252. Transport into the Mitochondria (Carnitine) (MAR01486), EC 4.4.1.5
   (6Z,9Z)-octadecadienoylcarnitine [cytosol] <-> (6Z,9Z)-octadecadienoylcarnitine [mitochondria]
   Genes: SLC25A20
   MetaNetX MNXR101102

253. Transport into the Mitochondria (Carnitine) (MAR01487)
   linoleic-carnitine [cytosol] <-> linoleic-carnitine [mitochondria]
   Genes: SLC25A20
   MetaNetX MNXR101106

254. Transport into the Mitochondria (Carnitine) (MAR01492)
   gamma-linolenoylcarnitine [cytosol] <-> gamma-linolenoylcarnitine [mitochondria]
   Genes: SLC25A20
   MetaNetX MNXR101113

255. Transport into the Cytosol from Peroxisome (Carnitine) (MAR01587)
   O-propanoylcarnitine [peroxisome] -> O-propanoylcarnitine [cytosol]
   Evidence: PMID 7654220
   MetaNetX MNXR102418 Closed in the default model.

256. Transport into the Mitochondria from Cytosol (Carnitine) (MAR01588)
   O-propanoylcarnitine [cytosol] <-> O-propanoylcarnitine [mitochondria]
   Genes: SLC25A20
   Evidence: PMID 7654220
   MetaNetX MNXR102418

257. Pentadecanoate Transport into the Mitochondria (MAR01671), EC 4.2.1.17
   pentadecanoylcarnitine [cytosol] <-> pentadecanoylcarnitine [mitochondria]
   Genes: SLC25A20
   Evidence: PMID 14598172
   MetaNetX MNXR103324

258. Transport into the Mitochondria (Carnitine) (MAR01721), EC 2.4.99.7
   (6Z,9Z,12Z,15Z)-octadecatetraenoylcarnitine [cytosol] <-> (6Z,9Z,12Z,15Z)-octadecatetraenoylcarnitine [mitochondria]
   Genes: SLC25A20
   MetaNetX MNXR104603

259. Transport into the Mitochondria (Carnitine) (MAR01755)
   (9Z,12Z,15Z,18Z,21Z)-tetracosapentaenoylcarnitine [cytosol] <-> (9Z,12Z,15Z,18Z,21Z)-tetracosapentaenoylcarnitine [mitochondria]
   Genes: SLC25A20
   MetaNetX MNXR104786

260. Transport into the Mitochondria (Carnitine) (MAR01763), EC 3.6.1.15
   (6Z,9Z,12Z,15Z,18Z)-tetracosapentaenoylcarnitine [cytosol] <-> (6Z,9Z,12Z,15Z,18Z)-tetracosapentaenoylcarnitine [mitochondria]
   Genes: SLC25A20
   MetaNetX MNXR104790

261. Transport into the Mitochondria (Carnitine) (MAR01775)
   (9Z,12Z,15Z,18Z)-tetracosatetraenoylcarnitine [cytosol] <-> (9Z,12Z,15Z,18Z)-tetracosatetraenoylcarnitine [mitochondria]
   Genes: SLC25A20
   MetaNetX MNXR104794

262. Transport into the Mitochondria (Carnitine) (MAR01799), EC 1.11.1.7
   (5Z,8Z,11Z,14Z,17Z)-eicosapentaenoylcarnitine [cytosol] <-> (5Z,8Z,11Z,14Z,17Z)-eicosapentaenoylcarnitine [mitochondria]
   Genes: SLC25A20
   MetaNetX MNXR104904

263. Transport into the Mitochondria (Carnitine) (MAR01814), EC 2.7.1.28
   tetradecenoylcarnitine(5) [cytosol] <-> tetradecenoylcarnitine(5) [mitochondria]
   Genes: SLC25A20
   MetaNetX MNXR104751

264. Palmitoyl Coenzyme A:L-Carnitine O-Palmitoyltransferase (MAR02122), EC 2.3.1.21
   L-carnitine + linoleoyl-CoA -> CoA + linoleic-carnitine  (peroxisome)
   Genes: CPT1A and CPT2
   Evidence: PMID 1735445, 1988962, 2355017, 6361812, 7892212
   MetaNetX MNXR101105 Closed in the default model.

265. Long-Chain-Fatty-Acid---Coa Ligase (MAR02310), EC 6.2.1.3
   ATP + CoA + palmitolate -> AMP + PPi + (2E)-hexadecenoyl-CoA  (endoplasmic reticulum)
   Genes: ACSL4 or ACSL3 or ACSBG2 or SLC27A2 or ACSL1 or ACSL6 or ACSL5
   Evidence: PMID 8584017
   MetaNetX MNXR105452

266. Long-Chain-Fatty-Acid---Coa Ligase (MAR02312), EC 6.2.1.3
   ATP + CoA + palmitolate -> AMP + PPi + (2E)-hexadecenoyl-CoA  (cytosol)
   Genes: ACSL4 or ACSL3 or ACSBG2 or SLC27A2 or ACSL1 or ACSL6 or ACSL5
   Evidence: PMID 8584017
   MetaNetX MNXR105452 Closed in the default model.

267. Long-Chain-Fatty-Acid---Coa Ligase (MAR02313), EC 6.2.1.3
   ATP + CoA + 8 H+ + stearidonic acid -> AMP + PPi + stearoyl-CoA  (endoplasmic reticulum)
   Genes: ACSL4 or ACSL3 or ACSBG2 or SLC27A2 or ACSL1 or ACSL6 or ACSL5
   Evidence: PMID 8584017

268. Long-Chain-Fatty-Acid---Coa Ligase (MAR02314), EC 6.2.1.3
   ATP + CoA + linolenate -> AMP + gamma-linolenoyl-CoA + PPi  (endoplasmic reticulum)
   Genes: ACSL4 or ACSL3 or ACSBG2 or SLC27A2 or ACSL1 or ACSL6 or ACSL5
   Evidence: PMID 8584017
   MetaNetX MNXR105453 Closed in the default model.

269. Long-Chain-Acyl Coenzyme A Dehydrogenase (MAR02381), EC 2.3.1.86
   3-oxooleoyl-CoA + CoA -> acetyl-CoA + palmitoleoyl-CoA  (mitochondria)
   Genes: (HADHB and ACAA2) or (ACAA1 and HADHB)

270. RE1516X (MAR02804), EC 1.3.99.13
   FAD + linoleoyl-CoA <-> FADH2 + trans,cis,cis-2,9,12-octadecatrienoyl-CoA  (peroxisome)
   Genes: ACOX3 or ACOX1
   Evidence: PMID 10407780, 11356167, 8973539

271. RE1517X (MAR02808), EC 1.3.99.13
   cis,cis-palmito-7,10-dienoyl-CoA + FAD <-> FADH2 + trans,cis,cis-2,7,10-hexadecatrienoyl-CoA  (peroxisome)
   Genes: ACOX3 or ACOX1
   Evidence: PMID 10407780, 11356167, 8973539

272. RE1518X (MAR02810), EC 1.3.99.13
   cis,cis-myristo-5,8-dienoyl-CoA + FAD <-> FADH2 + trans-2-cis,cis-5,8-tetradecatrienoyl-CoA  (peroxisome)
   Genes: ACOX3 or ACOX1
   Evidence: PMID 10407780, 11356167, 8973539

273. Long-Chain-Fatty-Acid- Coenzyme A Ligase (MAR03273), EC 6.2.1.3
   ATP + CoA + palmitolate -> AMP + palmitoleoyl-CoA + PPi  (mitochondria)
   Genes: ACSL4 or ACSL3 or ACSL1 or ACSL6 or ACSL5
   Evidence: PMID 10479480, 9784915

274. RE2913X (MAR03276), EC 1.3.99.3
   FAD + palmitoleoyl-CoA <-> FADH2 + trans,cis-hexadeca-2,9-dienoyl-CoA  (peroxisome)
   Genes: ACOX3 or ACOX1
   Evidence: PMID 1047780, 11135616, 8973539

275. RE2914X (MAR03289), EC 1.3.99.3
   (7Z)-tetradecenoyl-CoA + FAD <-> FADH2 + trans,cis-myristo-2,7-dienoyl-CoA  (peroxisome)
   Genes: ACOX3 or ACOX1
   Evidence: PMID 1047780, 11135616, 8973539

276. Acyl Coenzyme A Oxidase (MAR03371), EC 1.3.3.6
   cis,cis-myristo-5,8-dienoyl-CoA + O2 -> H2O2 + trans-2-cis,cis-5,8-tetradecatrienoyl-CoA  (mitochondria)
   Genes: ACOX1
   Evidence: PMID 10407780, 7775433

277. Dodecenoyl Coenzyme A Isomerase (MAR03374), EC 5.3.3.8
   trans-2-cis,cis-5,8-tetradecatrienoyl-CoA <-> (3E,5Z,8Z)-Tetradecatrienoyl Coenzyme A  (mitochondria)
   Genes: EHHADH or ECI1 or ECI2
   Evidence: PMID 10407780, 7775433

278. RE3000M (MAR03376), EC 2.3.1.16
   (3E,5Z,8Z)-Tetradecatrienoyl Coenzyme A <-> Trans-2-Cis,Cis-4,8-Tetradecatrienoyl Coenzyme A  (mitochondria)
   Genes: ECH1
   Evidence: PMID 10407780, 7775433

279. 2,4-Dienoyl Coenzyme A Reductase (NADPH) (MAR03377), EC 1.3.1.34
   H+ + NADPH + Trans-2-Cis,Cis-4,8-Tetradecatrienoyl Coenzyme A <-> NADP+ + Trans-3-Cis-8-Tetradecadienoyl Coenzyme A  (mitochondria)
   Genes: DECR1
   Evidence: PMID 10407780, 7775433

280. Dodecenoyl Coenzyme A Isomerase (MAR03378), EC 5.3.3.8
   Trans-2-Cis-8-Tetradecadienoyl Coenzyme A <-> Trans-3-Cis-8-Tetradecadienoyl Coenzyme A  (mitochondria)
   Genes: EHHADH or ECI1 or ECI2
   Evidence: PMID 10407780, 7775433

281. Enoyl Coenzyme A Hydratase (MAR03379), EC 4.2.1.17
   H2O + Trans-2-Cis-8-Tetradecadienoyl Coenzyme A <-> (3S)-3-Hydroxy-Cis-8-Tetradecenoyl Coenzyme A  (mitochondria)
   Genes: HADHA or EHHADH or ECHS1 or HADHB
   Evidence: PMID 10407780, 7775433

282. 3-Hydroxyacyl Coenzyme A Dehydrogenase (MAR03380), EC 1.1.1.35
   NAD+ + (3S)-3-Hydroxy-Cis-8-Tetradecenoyl Coenzyme A <-> H+ + NADH + 3-Oxo-Cis-8-Tetradecenoyl Coenzyme A  (mitochondria)
   Genes: HSD17B10 or EHHADH or HSD17B4 or HADH
   Evidence: PMID 10407780, 7775433

283. Phytanate- Coenzyme A Ligase (MAR03389), EC 6.2.1.24
   ATP + CoA + phytanic acid <-> AMP + PPi + 3(S)-Phytanoyl Coenzyme A  (peroxisome)
   Genes: SLC27A2
   Evidence: PMID 11356164

284. Phytanoyl Coenzyme A Dioxygenase (MAR03384), EC 1.14.11.18
   AKG + O2 + 3(S)-Phytanoyl Coenzyme A -> CO2 + succinate + 3(S)-2-Hydroxyphytanoyl Coenzyme A  (peroxisome)
   Genes: PHYH
   Evidence: PMID 8954107

285. RE3072X (MAR03385), EC 1.2.1.3
   3(S)-2-Hydroxyphytanoyl Coenzyme A <-> 2(S)-pristanal + formyl-CoA  (peroxisome)
   Genes: HACL1
   Evidence: PMID 10468558

286. Long-Chain-Aldehyde Dehydrogenase (MAR03386), EC 1.2.1.48
   2(S)-pristanal + H2O + NAD+ <-> 2 H+ + NADH + pristanic acid  (peroxisome)
   Evidence: PMID 11356164, 9662422
   MetaNetX MNXR95747

287. Long-Chain-Fatty-Acid- Coenzyme A Ligase (MAR03387), EC 6.2.1.3
   ATP + CoA + pristanic acid <-> (2S)-pristanoyl-CoA + AMP + PPi  (peroxisome)
   Genes: ACSL4 or ACSL3 or SLC27A2 or ACSL1 or ACSL6 or ACSL5
   Evidence: PMID 11060359, 11356164

288. Fatty Acid Activation (C15), Peroxisomal (MAR05183)
   ATP + CoA + pristanic acid -> AMP + PPi + Pristanoyl Coenzyme A  (peroxisome)
   Genes: SLC27A2
   Evidence: PMID 11591435, 10198260
   MetaNetX MNXR99180 Closed in the default model.

289. Peroxisomal Lumped Long Chain Fatty Acid Oxidation (MAR01600), EC 3.1.4.17
   3 CoA + 3 H2O + 3 NAD+ + 2 O2 + Pristanoyl Coenzyme A -> acetyl-CoA + 5 H+ + 2 H2O2 + 3 NADH + 2 propanoyl-CoA + 4,8-Dimethylnonanoyl Coenzyme A  (peroxisome)
   Genes: ACAA1 and ACOX3 and EHHADH and HSD17B4
   Evidence: PMID 11591435, 12814641, 15599942, 1679347, 7487879, 8188243
   MetaNetX MNXR102497

290. Carnitine Dimethyl Nonanoyl Transferase, Revsible, Peroxisomal (MAR00139), EC 2.3.1.7
   L-carnitine + 4,8-Dimethylnonanoyl Coenzyme A <-> CoA + 4,8-dimethylnonanoylcarnitine  (peroxisome)
   Genes: CROT or CRAT
   Evidence: PMID 15464416, 7829107
   MetaNetX MNXR96377

291. Peroxisomal Acyl Coenzyme A Thioesterase (MAR01674)
   H2O + Pristanoyl Coenzyme A -> CoA + H+ + pristanic acid  (peroxisome)
   Genes: ACOT2
   Evidence: PMID 10944470
   MetaNetX MNXR103327

292. Fatty Acid Beta Oxidation (C15Br->C13Br), Peroxisomal (MAR05184)
   CoA + H2O + NAD+ + O2 + Pristanoyl Coenzyme A -> 4,8,12-trimethyltridecanoyl-CoA + H+ + H2O2 + NADH + propanoyl-CoA  (peroxisome)
   Genes: ACAA1 and ACOX3 and EHHADH and HSD17B4
   Evidence: PMID 11591435

293. Fatty Acid Beta Oxidation (C13Br->C11Br), Peroxisomal (MAR05108)
   4,8,12-trimethyltridecanoyl-CoA + CoA + H2O + NAD+ + O2 -> acetyl-CoA + H+ + H2O2 + NADH + 2,6,10-Trimethyl Undecanoyl Coenzyme A  (peroxisome)
   Genes: ACAA1 and ACOX3 and EHHADH and HSD17B4
   Evidence: PMID 11591435

294. Fatty Acid Beta Oxidation (C11Br->C9Br), Peroxisomal (MAR05028)
   CoA + H2O + NAD+ + O2 + 2,6,10-Trimethyl Undecanoyl Coenzyme A -> H+ + H2O2 + NADH + propanoyl-CoA + 4,8-Dimethylnonanoyl Coenzyme A  (peroxisome)
   Genes: ACAA1 and ACOX3 and EHHADH and HSD17B4
   Evidence: PMID 11591435

295. RE3110R (MAR03399), EC 3.3.2.9
   (6Z,9Z,12Z,15Z)-octadecatetraenoyl-CoA + H+ + malonyl-CoA -> CO2 + CoA + 3-keto-eicosa-8,11,14,17-all-cis-tetraenoyl-CoA  (endoplasmic reticulum)
   Genes: ELOVL5 or ELOVL1 or ELOVL6 or ELOVL2
   Evidence: PMID 10970790

296. RE3112R (MAR03401), EC 3.1.3.59
   H+ + NADPH + 3-keto-eicosa-8,11,14,17-all-cis-tetraenoyl-CoA <-> NADP+ + 3(S)-hydroxy-all-cis-8,11,14,17-eicosatetraenoyl-CoA  (endoplasmic reticulum)
   Genes: ELOVL1
   Evidence: PMID 10970790

297. RE3113R (MAR03402)
   3(S)-hydroxy-all-cis-8,11,14,17-eicosatetraenoyl-CoA <-> H2O + eicosa-(2E,8Z,11Z,14Z,17Z)-pentaenoyl-CoA  (endoplasmic reticulum)
   Genes: ELOVL1
   Evidence: PMID 10970790

298. RE3106R (MAR03395)
   H+ + NADPH + eicosa-(2E,8Z,11Z,14Z,17Z)-pentaenoyl-CoA <-> (8Z,11Z,14Z,17Z)-eicosatetraenoyl-CoA + NADP+  (endoplasmic reticulum)
   Genes: ELOVL1
   Evidence: PMID 10970790

299. RE3170R (MAR03500)
   (8Z,11Z,14Z,17Z)-eicosatetraenoyl-CoA + H+ + malonyl-CoA -> CO2 + CoA + 3-oxo-docosa-10,13,16,19-all-cis-tetraenoyl-CoA  (endoplasmic reticulum)
   Genes: ELOVL5 or ELOVL1 or ELOVL6 or ELOVL2
   Evidence: PMID 10970790

300. RE3171R (MAR03502), EC 6.2.1.3
   H+ + NADPH + 3-oxo-docosa-10,13,16,19-all-cis-tetraenoyl-CoA <-> NADP+ + 3(S)-hydroxy-docosa-10,13,16,19-all-cis-tetraenoyl-CoA  (endoplasmic reticulum)
   Genes: ELOVL1
   Evidence: PMID 10970790

301. RE3172R (MAR03504)
   3(S)-hydroxy-docosa-10,13,16,19-all-cis-tetraenoyl-CoA <-> H2O + trans,cis,cis,cis,cis-2,10,13,16,19-docosapentaenoyl-CoA  (endoplasmic reticulum)
   Genes: ELOVL1
   Evidence: PMID 10970790

302. RE3169R (MAR03499), EC 1.1.1.35
   H+ + NADPH + trans,cis,cis,cis,cis-2,10,13,16,19-docosapentaenoyl-CoA <-> 10,13,16,19-docosatetraenoyl-CoA + NADP+  (endoplasmic reticulum)
   Genes: ELOVL1
   Evidence: PMID 10970790

303. RE3174R (MAR03516)
   10,13,16,19-docosatetraenoyl-CoA + H+ + malonyl-CoA -> CO2 + CoA + 3-oxo-tetracosa-12,15,18,21-all-cis-tetraenoyl-CoA  (endoplasmic reticulum)
   Genes: ELOVL5 or ELOVL1 or ELOVL6 or ELOVL2
   Evidence: PMID 10970790